One subsystem of AGORA2 Salmonella enterica subsp enterica serovar Agona str SH11G1113, a genome-scale metabolic model of Salmonella enterica subsp enterica serovar Agona str SH11G1113, version 2.01: 8 reactions and 19 genes.

reaction | equation | compartment | EC | gene rule | PMID
Aminobutyraldehyde Dehydrogenase | 4-Aminobutanal + H2O + NAD+ => 4-Aminobutanoate + 2 H+ + NADH | cytosol | 1.2.1.-, 1.2.1.19, 1.2.1.3 | (F434_RS37605 or WP_000183988.1 or F434_RS29185 or WP_000153505.1 or WP_001075642.1 or WP_000985847.1 or WP_001097674.1) or F434_RS36485 or (WP_001289141.1 or WP_000799940.1 or F434_RS42940) | -
4-Aminobutyraldehyde:nad[c]+ oxidoreductase | 4-Aminobutanal + H2O + NADP+ <=> 4-Aminobutanoate + 2 H+ + NADPH | cytosol | 1.2.1.3 | WP_001097674.1 or WP_000153505.1 or WP_001075642.1 or WP_000985847.1 or F434_RS29185 or WP_000183988.1 or F434_RS37605 | -
Aspartate 1-Decarboxylase | L-aspartate + H+ => beta-alanine + CO2 | cytosol | 4.1.1.11, 4.1.1.15 | 1263410.4.3510.peg | -
beta-Alanyl-N(pai)-methyl-L-histidine hydrolase | Anserine + H2O <=> 3-Methylhistidine + beta-alanine | cytosol | - | WP_000444529.1 | -
N-(D-1-carboxyethyl)-beta-alanine:NAD+ oxidoreductase(beta-alanine-forming) | beta-Alanopine + H2O + NAD+ <=> beta-alanine + H+ + NADH + Pyruvate | cytosol | - | F434_RS40685 or WP_000624379.1 | -
N-Acetyl-beta-alanine amidohydrolase | H2O + N-Acetyl-beta-alanine <=> Acetate + beta-alanine | cytosol | - | F434_RS24600 or WP_000271186.1 | -
beta-Alanyl-CoA cmmonia-lyase | beta-Alanyl-CoA <=> H+ + Ammonium + acryloyl-CoA(4-) | cytosol | - | WP_001230059.1 or F434_RS38795 | -
Beta-Aminopropion Aldehyde:NAD+ Oxidoreductase | beta-Aminopropion aldehyde + H2O + NAD+ => beta-alanine + 2 H+ + NADH | cytosol | - | F434_RS29185 or F434_RS37605 or WP_000183988.1 or WP_001097674.1 or WP_001075642.1 or WP_000985847.1 or WP_000153505.1 | -

Subsystem: Beta-alanine metabolism